Pentose phosphate pathway in an organism or community that the file does not name
Subsystem of YH_bin_16_pep (JianfengLiu1/Biohydrogen_GEMs_iMeta), a genome-scale metabolic model of an organism or community that the file does not name. It holds 6 reactions and 7 genes.
The model file names no subsystems; reactions are grouped by the subsystem or pathway that their identifiers have in BiGG, VMH, KEGG or MetaCyc, so a group may be only a fragment of its pathway.

- 6-Phospho-D-gluconate => 2-Dehydro-3-deoxy-D-gluconate 6-phosphate + H2O in the cytosol. 6-phosphogluconate dehydratase (EC 4.2.1.12), encoded by YH_bin_16_GM000883.
- 2-Dehydro-3-deoxy-D-gluconate 6-phosphate => Glyceraldehyde 3-phosphate + Pyruvate in the cytosol. 2-dehydro-3-deoxy-phosphogluconate aldolase (EC 4.1.2.14, 4.1.2.55), no gene assigned.
- Glyceraldehyde 3-phosphate + Sedoheptulose 7-phosphate <=> D-Erythrose 4-phosphate + D-Fructose 6-phosphate in the cytosol. Transaldolase (EC 2.2.1.2), encoded by YH_bin_16_GM000062.
- D-Erythrose 4-phosphate + D-Xylulose 5-phosphate <=> D-Fructose 6-phosphate + Glyceraldehyde 3-phosphate in the cytosol. Transketolase (EC 2.2.1.1), encoded by YH_bin_16_GM000043 or YH_bin_16_GM000045 or YH_bin_16_GM000272 or YH_bin_16_GM001621 or (YH_bin_16_GM000043 and YH_bin_16_GM000045).
- Alpha-D-Ribose 5-phosphate + D-Xylulose 5-phosphate <=> Glyceraldehyde 3-phosphate + Sedoheptulose 7-phosphate in the cytosol. Transketolase (EC 2.2.1.1), encoded by YH_bin_16_GM000043 or YH_bin_16_GM000045 or YH_bin_16_GM000272 or YH_bin_16_GM001621 or (YH_bin_16_GM000043 and YH_bin_16_GM000045).
- D-Ribulose 5-phosphate <=> D-Xylulose 5-phosphate in the cytosol. Ribulose 5-phosphate 3-epimerase (EC 5.1.3.1), encoded by YH_bin_16_GM000639.

Genes: YH_bin_16_GM000883, YH_bin_16_GM000639, YH_bin_16_GM000062, YH_bin_16_GM000043, YH_bin_16_GM000045, YH_bin_16_GM000272, YH_bin_16_GM001621